One subsystem of Path2Models BMID000000141463, a genome-scale metabolic model of Streptococcus pyogenes serotype M18 (strain MGAS8232): 2 reactions and 3 genes.
The model assigns no subsystems; reactions are grouped by the KEGG pathway of their KEGG reaction, so a group may be only a fragment of its pathway. Arrows are two-way because the pipeline did not curate directions.

1. acetaldehyde:NAD+ oxidoreductase (CoA-acetylating), EC 1.2.1.10
   H(+) + NADH(2-) + acetyl-CoA(4-) <-> CoA + acetaldehyde + NAD(+)  (intracellular)
   Genes: spyM18_0043 or MetaCyc_GHJG_70_MONOMER

2. 2-Hydroxy-5-methyl-cis,cis-muconate 2-Oxo-5-methyl-cis-muconate isomerase, EC 5.3.2.-
   2-Hydroxy-5-methyl-cis,cis-muconate <-> 5-methyl-2-oxo-3-hexene-1,6-dioate  (intracellular)
   Genes: spyM18_1099

Genes: spyM18_0043, MetaCyc_GHJG_70_MONOMER, spyM18_1099

Subsystem: Xylene degradation